One subsystem of Path2Models BMID000000142306, a genome-scale metabolic model of Sinorhizobium meliloti (strain SM11): 18 reactions and 23 genes.
The model assigns no subsystems; reactions are grouped by the KEGG pathway of their KEGG reaction, so a group may be only a fragment of its pathway. Arrows are two-way because the pipeline did not curate directions.

- H2O + 5,6-dihydrouracil <-> H(+) + N-carbamoyl-beta-alaninate in the intracellular. 5,6-Dihydrouracil amidohydrolase (EC 3.5.2.2), encoded by SM11_chr2607. KEGG R02269.
- H(+) + 2 pyruvate <-> CO(2) + 2-acetyllactate in the intracellular. pyruvate:pyruvate acetaldehydetransferase (decarboxylating) (EC 2.2.1.6, 4.1.3.18), encoded by SM11_chr0193 or SM11_chr1112 or SM11_chr1205 or SM11_chr1206 or SM11_pC0439. KEGG R00006, R00226.
- H(+) + 2-acetyllactate + NADPH <-> NADP(+) + 2,3-dihydroxy-3-methylbutanoate in the intracellular. 2,3-Dihydroxy-3-methylbutanoate:NADP+ oxidoreductase (isomerizing) (EC 1.1.1.86), encoded by SM11_chr1254. KEGG R03051, R04439.
- 2,3-dihydroxy-3-methylbutanoate <-> H2O + 3-methyl-2-oxobutanoate in the intracellular. 2,3-Dihydroxy-3-methylbutanoate hydro-lyase (EC 4.2.1.9), encoded by SM11_chr0475 or SM11_chr2994 or SM11_chr3579 or SM11_pC1613 or SM11_pD0415 or SM11_pD1479. KEGG R01209, R04441.
- 3-methyl-2-oxobutanoate + L-glutamate <-> L-valine zwitterion + 2-oxoglutarate in the intracellular. L-Valine:2-oxoglutarate aminotransferase (EC 2.6.1.42, 2.6.1.6), encoded by SM11_chr0630 or SM11_chr3695. KEGG R01214.
- (6R)-5,10-methylenetetrahydrofolate + H2O + 3-methyl-2-oxobutanoate <-> (6S)-5,6,7,8-tetrahydrofolate + 2-dehydropantoate in the intracellular. 5,10-Methylenetetrahydrofolate:3-methyl-2-oxobutanoate hydroxymethyltransferase (EC 2.1.2.11), encoded by SM11_chr1156 or SM11_pD0988. KEGG R01226.
- H(+) + N-[(R)-4-phosphonatopantothenoyl]-L-cysteinate <-> CO(2) + D-pantetheine 4'-phosphate in the intracellular. N-[(R)-4'-Phosphopantothenoyl]-L-cysteine carboxy-lyase (EC 4.1.1.36), encoded by SM11_chr3836. KEGG R03269.
- H(+) + D-pantetheine 4'-phosphate + ADP <-> pantetheine + ATP in the intracellular. ATP:pantothenate 4'-phosphotransferase (EC 2.7.1.33, 2.7.1.34), encoded by SM11_chr3514. KEGG R02971.
- H(+) + ATP + D-pantetheine 4'-phosphate <-> diphosphate(3-) + 3'-dephospho-CoA(2-) in the intracellular. ATP:pantetheine-4'-phosphate adenylyltransferase (EC 2.7.7.3), encoded by SM11_chr1979. KEGG R03035.
- H(+) + CoA + ADP <-> ATP + 3'-dephospho-CoA(2-) in the intracellular. ATP:dephospho-CoA 3'-phosphotransferase (EC 2.7.1.24), encoded by SM11_chr3469. KEGG R00130.
- H2O + 3'-dephospho-CoA(2-) <-> 2 H(+) + AMP + D-pantetheine 4'-phosphate in the intracellular. Dephospho-CoA nucleotidohydrolase (EC 3.6.1.9), encoded by SM11_chr1979. KEGG R03036.
- H(+) + diphosphate(3-) + AMP + (R)-pantothenate <-> beta-alanine zwitterion + ATP + (R)-pantoate in the intracellular. (R)-Pantoate:beta-alanine ligase (AMP-forming) (EC 6.3.2.1), encoded by SM11_chr1155. KEGG R02473.
- H2O + (R)-pantothenate <-> beta-alanine zwitterion + (R)-pantoate in the intracellular. Pantothenate amidohydrolase (EC 3.5.1.22), encoded by SM11_chr1155. KEGG R02474.
- H(+) + diphosphate(3-) + AMP + N-[(R)-4-phosphonatopantothenoyl]-L-cysteinate <-> ATP + (R)-4'-phosphopantothenate + L-cysteine zwitterion in the intracellular. (R)-4'-Phosphopantothenate:L-cysteine ligase (EC 6.3.2.5), encoded by SM11_chr3836. KEGG R04230.
- (R)-4'-phosphopantothenate + L-cysteine zwitterion + CTP(3-) <-> H(+) + diphosphate(3-) + CMP + N-[(R)-4-phosphonatopantothenoyl]-L-cysteinate in the intracellular. (R)-4'-Phosphopantothenate:L-cysteine ligase (EC 6.3.2.5), encoded by SM11_chr3836. KEGG R04231.
- H(+) + N-[(R)-4-phosphonatopantothenoyl]-L-cysteinate + ADP <-> ATP + N-[(R)-pantothenoyl]-L-cysteinate in the intracellular. ATP:pantothenate 4'-phosphotransferase (EC 2.7.1.33), encoded by SM11_chr3514. KEGG R04391.
- H(+) + (R)-4'-phosphopantothenate + ADP <-> ATP + (R)-pantothenate in the intracellular. ATP:pantothenate 4'-phosphotransferase (EC 2.7.1.33), encoded by SM11_chr3514. KEGG R03018.
- CoA + apo-[acyl-carrier protein] <-> adenosine 3',5'-bisphosphate + holo-[acyl-carrier protein] in the intracellular. CoA:apo-[acyl-carrier-protein] pantetheinephosphotransferase (EC 2.7.8.-, 2.7.8.7), encoded by SM11_chr0733. KEGG R01625.

Subsystem: Pantothenate and CoA biosynthesis